# Cardiolipin Biosynthesis CL(18:4(6Z,9Z,12Z,15Z)/18:0/18:0/20:4(5Z,8Z,11Z,14Z)) (SMP0660070)

Organism: Rattus norvegicus
Category: Metabolite Pathway / Metabolic
Propagated by homology from SMP0219486

## Description
Cardiolipin (CL) is an important component of the inner mitochondrial membrane where it constitutes about 20% of the total lipid composition. It is essential for the optimal function of numerous enzymes that are involved in mitochondrial energy metabolism (Wikipedia). Cardiolipin biosynthesis occurs mainly in the mitochondria, but there also exists an alternative synthesis route for CDP-diacylglycerol that takes place in the endoplasmic reticulum. This second route may supplement this pathway. All membrane-localized enzymes are coloured dark green in the image. First, dihydroxyacetone phosphate (or glycerone phosphate) from glycolysis is used by the cytosolic enzyme glycerol-3-phosphate dehydrogenase [NAD(+)] to synthesize sn-glycerol 3-phosphate. Second, the mitochondrial outer membrane enzyme glycerol-3-phosphate acyltransferase esterifies an acyl-group to the sn-1 position of sn-glycerol 3-phosphate to form 1-acyl-sn-glycerol 3-phosphate (lysophosphatidic acid or LPA). Third, the enzyme 1-acyl-sn-glycerol-3-phosphate acyltransferase converts LPA into phosphatidic acid (PA or 1,2-diacyl-sn-glycerol 3-phosphate) by esterifying an acyl-group to the sn-2 position of the glycerol backbone. PA is then transferred to the inner mitochondrial membrane to continue cardiolipin synthesis. Fourth, magnesium-dependent phosphatidate cytidylyltransferase catalyzes the conversion of PA into CDP-diacylglycerol. Fifth, CDP-diacylglycerol--glycerol-3-phosphate 3-phosphatidyltransferase synthesizes phosphatidylglycerophosphate (PGP). Sixth, phosphatidylglycerophosphatase and protein-tyrosine phosphatase dephosphorylates PGP to form phosphatidylglycerol (PG). Last, cardiolipin synthase catalyzes the synthesis of cardiolipin by transferring a phosphatidyl group from a second CDP-diacylglycerol to PG. It requires a divalent metal cation cofactor.

## References
PMID 15057822, PMID 22673903, PMID 15489334, PMID 15632090